One subsystem of bin50_IDBA_re-assembly_contigs.fa_assembly.RAST.mdl (vicru93/Community-scale-metabolic-modelling-in-AD), a genome-scale metabolic model of an organism or community that the file does not name: 13 reactions and 27 genes.
The model file names no subsystems; reactions are grouped by the subsystem or pathway that their identifiers have in BiGG, VMH, KEGG or MetaCyc, so a group may be only a fragment of its pathway.

1. Proline dehydrogenase, EC 1.5.99.8
   FAD + L-Proline <=> FADH2 + 1-Pyrroline-5-carboxylate  (cytosol)
   Genes: bin50_IDBA_re-assembly_contigs.fa_assembly.RAST.CDS.31
   KEGG R10507; MetaNetX MNXR139796, MNXR103187

2. N-acetyl-L-glutamate-5-semialdehyde:NADP+ 5-oxidoreductase (phosphrylating), EC 1.2.1.38
   NADPH + H+ + n-acetylglutamyl-phosphate => NADP + Phosphate + 2-Acetamido-5-oxopentanoate  (cytosol)
   Genes: bin50_IDBA_re-assembly_contigs.fa_assembly.RAST.CDS.339_mRNA and bin50_IDBA_re-assembly_contigs.fa_assembly.RAST.CDS.339
   Rhea 21591; KEGG R03443; MetaNetX MNXR95530

3. Agmatine iminohydrolase, EC 3.5.3.12
   H2O + Agmatine => NH3 + N-Carbamoylputrescine  (cytosol)
   Genes: bin50_IDBA_re-assembly_contigs.fa_assembly.RAST.CDS.1021 and bin50_IDBA_re-assembly_contigs.fa_assembly.RAST.CDS.1021_mRNA
   Rhea 18040; KEGG R01416; MetaNetX MNXR95529

4. rxn05129
   Phosphocreatine => Phosphate + Creatinine  (cytosol)
   KEGG R07420; MetaNetX MNXR111061

5. ATP:L-glutamate 5-phosphotransferase, EC 2.7.2.11
   ATP + L-Glutamate => ADP + L-Glutamyl 5-phosphate  (cytosol)
   Genes: bin50_IDBA_re-assembly_contigs.fa_assembly.RAST.CDS.342
   Rhea 14878, 14880; KEGG R00239; MetaNetX MNXR100277

6. L-glutamate-5-semialdehyde:NADP+ 5-oxidoreductase (phosphorylating), EC 1.2.1.41
   NADPH + H+ + L-Glutamyl 5-phosphate => NADP + Phosphate + L-Glutamate5-semialdehyde  (cytosol)
   Genes: bin50_IDBA_re-assembly_contigs.fa_assembly.RAST.CDS.341_mRNA and bin50_IDBA_re-assembly_contigs.fa_assembly.RAST.CDS.341
   Rhea 19543, 19544; KEGG R03313; MetaNetX MNXR99896

7. L-Glutamate 5-semialdehyde:NAD+ oxidoreductase, EC 1.2.1.88, 1.5.1.12
   H2O + NAD + L-Glutamate5-semialdehyde => NADH + L-Glutamate + 2 H+  (cytosol)
   Genes: bin50_IDBA_re-assembly_contigs.fa_assembly.RAST.CDS.31
   Rhea 30238, 30236; KEGG R00245; MetaNetX MNXR103352

8. Acetyl-CoA:L-glutamate N-acetyltransferase, EC 2.3.1.1
   Acetyl-CoA + L-Glutamate => CoA + H+ + N-Acetyl-L-glutamate  (cytosol)
   Genes: bin50_IDBA_re-assembly_contigs.fa_assembly.RAST.CDS.340 or (bin50_IDBA_re-assembly_contigs.fa_assembly.RAST.CDS.1617_mRNA and bin50_IDBA_re-assembly_contigs.fa_assembly.RAST.CDS.659 and bin50_IDBA_re-assembly_contigs.fa_assembly.RAST.CDS.224 and bin50_IDBA_re-assembly_contigs.fa_assembly.RAST.CDS.1763_mRNA and bin50_IDBA_re-assembly_contigs.fa_assembly.RAST.CDS.869 and bin50_IDBA_re-assembly_contigs.fa_assembly.RAST.CDS.917 and bin50_IDBA_re-assembly_contigs.fa_assembly.RAST.CDS.143_mRNA and bin50_IDBA_re-assembly_contigs.fa_assembly.RAST.CDS.1617 and bin50_IDBA_re-assembly_contigs.fa_assembly.RAST.CDS.224_mRNA and bin50_IDBA_re-assembly_contigs.fa_assembly.RAST.CDS.917_mRNA and bin50_IDBA_re-assembly_contigs.fa_assembly.RAST.CDS.723 and bin50_IDBA_re-assembly_contigs.fa_assembly.RAST.CDS.723_mRNA and bin50_IDBA_re-assembly_contigs.fa_assembly.RAST.CDS.457_mRNA and bin50_IDBA_re-assembly_contigs.fa_assembly.RAST.CDS.869_mRNA and bin50_IDBA_re-assembly_contigs.fa_assembly.RAST.CDS.1763 and bin50_IDBA_re-assembly_contigs.fa_assembly.RAST.CDS.143 and bin50_IDBA_re-assembly_contigs.fa_assembly.RAST.CDS.457 and bin50_IDBA_re-assembly_contigs.fa_assembly.RAST.CDS.659_mRNA)
   Rhea 24295; KEGG R00259; MetaNetX MNXR95259

9. N2-Acetyl-L-ornithine:L-glutamate N-acetyltransferase, EC 2.3.1.35
   L-Glutamate + N-Acetylornithine <=> Ornithine + N-Acetyl-L-glutamate  (cytosol)
   Genes: bin50_IDBA_re-assembly_contigs.fa_assembly.RAST.CDS.340
   Rhea 15350, 15352; KEGG R02282; MetaNetX MNXR102221

10. L-ornithine carboxy-lyase (putrescine-forming), EC 4.1.1.17
   Ornithine + H+ => CO2 + Putrescine  (cytosol)
   Rhea 22965, 22967; KEGG R00670; MetaNetX MNXR102209

11. Carbamoyl-phosphate:L-ornithine carbamoyltransferase, EC 2.1.3.3
   Ornithine + Carbamoylphosphate => Phosphate + H+ + Citrulline  (cytosol)
   Rhea 19516; KEGG R01398; MetaNetX MNXR141874, MNXR102137

12. L-Ornithine:2-oxo-acid aminotransferase, EC 2.6.1.13
   L-Glutamate + L-Glutamate5-semialdehyde => 2-Oxoglutarate + Ornithine  (cytosol)
   Rhea 25163; KEGG R00667; MetaNetX MNXR102220

13. L-glutamate 5-semialdehyde dehydratase (spontaneous)
   L-Glutamate5-semialdehyde => H2O + H+ + 1-Pyrroline-5-carboxylate  (cytosol)
   Rhea 28237; KEGG R03314; MetaNetX MNXR139188, MNXR99897

Genes: bin50_IDBA_re-assembly_contigs.fa_assembly.RAST.CDS.342, bin50_IDBA_re-assembly_contigs.fa_assembly.RAST.CDS.340, bin50_IDBA_re-assembly_contigs.fa_assembly.RAST.CDS.1617_mRNA, bin50_IDBA_re-assembly_contigs.fa_assembly.RAST.CDS.659, bin50_IDBA_re-assembly_contigs.fa_assembly.RAST.CDS.224, bin50_IDBA_re-assembly_contigs.fa_assembly.RAST.CDS.1763_mRNA, bin50_IDBA_re-assembly_contigs.fa_assembly.RAST.CDS.869, bin50_IDBA_re-assembly_contigs.fa_assembly.RAST.CDS.917, bin50_IDBA_re-assembly_contigs.fa_assembly.RAST.CDS.143_mRNA, bin50_IDBA_re-assembly_contigs.fa_assembly.RAST.CDS.1617, bin50_IDBA_re-assembly_contigs.fa_assembly.RAST.CDS.224_mRNA, bin50_IDBA_re-assembly_contigs.fa_assembly.RAST.CDS.917_mRNA, bin50_IDBA_re-assembly_contigs.fa_assembly.RAST.CDS.723, bin50_IDBA_re-assembly_contigs.fa_assembly.RAST.CDS.723_mRNA, bin50_IDBA_re-assembly_contigs.fa_assembly.RAST.CDS.457_mRNA, bin50_IDBA_re-assembly_contigs.fa_assembly.RAST.CDS.869_mRNA, bin50_IDBA_re-assembly_contigs.fa_assembly.RAST.CDS.1763, bin50_IDBA_re-assembly_contigs.fa_assembly.RAST.CDS.143, bin50_IDBA_re-assembly_contigs.fa_assembly.RAST.CDS.457, bin50_IDBA_re-assembly_contigs.fa_assembly.RAST.CDS.659_mRNA, bin50_IDBA_re-assembly_contigs.fa_assembly.RAST.CDS.31, bin50_IDBA_re-assembly_contigs.fa_assembly.RAST.CDS.341_mRNA, bin50_IDBA_re-assembly_contigs.fa_assembly.RAST.CDS.341, bin50_IDBA_re-assembly_contigs.fa_assembly.RAST.CDS.339_mRNA, bin50_IDBA_re-assembly_contigs.fa_assembly.RAST.CDS.339, bin50_IDBA_re-assembly_contigs.fa_assembly.RAST.CDS.1021, bin50_IDBA_re-assembly_contigs.fa_assembly.RAST.CDS.1021_mRNA

Subsystem: Arginine and proline metabolism